Exchange/demand reaction in Actinobacillus pleuropneumoniae serovar 5b str. L20
Subsystem of Actinobacillus pleuropneumoniae L20 (Tharos-ux/miscoto_tp), a genome-scale metabolic model of Actinobacillus pleuropneumoniae serovar 5b str. L20. It holds 150 reactions and 102 genes.

reaction | equation | compartment | EC | gene rule | PMID
DM atp(c) | Water + ATP => proton + ADP + hydrogenphosphate | cytosol | - | - | -
DNA replication | => DNA replication | cytosol | - | g.1403.peg.1734 and g.1403.peg.1367 and g.1403.peg.1565 and g.1403.peg.332 and g.1403.peg.776 and g.1403.peg.2100 and g.1403.peg.858 and g.1403.peg.1424 and g.1403.peg.1098 and g.1403.peg.1393 and g.1403.peg.1452 and g.1403.peg.408 and g.1403.peg.169 and g.1403.peg.845 and g.1403.peg.1672 | -
Protein biosynthesis | => Protein biosynthesis | cytosol | - | g.1403.peg.368 and g.1403.peg.1716 and g.1403.peg.1422 and g.1403.peg.1882 and g.1403.peg.1373 and g.1403.peg.679 and g.1403.peg.1360 and g.1403.peg.777 and g.1403.peg.643 and g.1403.peg.804 and g.1403.peg.1711 and g.1403.peg.207 and g.1403.peg.214 and g.1403.peg.205 and g.1403.peg.158 and g.1403.peg.256 and g.1403.peg.735 and (g.1403.peg.675 or g.1403.peg.58) and g.1403.peg.851 and g.1403.peg.122 and g.1403.peg.429 and g.1403.peg.747 and g.1403.peg.1308 and g.1403.peg.130 and g.1403.peg.1152 and g.1403.peg.652 and g.1403.peg.924 and (g.1403.peg.504 or g.1403.peg.884) and g.1403.peg.294 and g.1403.peg.1188 and (g.1403.peg.1032 or g.1403.peg.1974) and g.1403.peg.54 and g.1403.peg.2121 and g.1403.peg.949 and g.1403.peg.134 and g.1403.peg.957 and g.1403.peg.2077 and g.1403.peg.627 and g.1403.peg.442 and g.1403.peg.1374 and g.1403.peg.389 and g.1403.peg.356 and g.1403.peg.1830 and g.1403.peg.412 and g.1403.peg.1395 and g.1403.peg.849 and g.1403.peg.1886 and g.1403.peg.524 and g.1403.peg.902 and g.1403.peg.1401 and g.1403.peg.1011 and g.1403.peg.992 and g.1403.peg.600 and g.1403.peg.193 and g.1403.peg.343 and g.1403.peg.1127 and g.1403.peg.702 and g.1403.peg.448 and g.1403.peg.982 and g.1403.peg.336 and g.1403.peg.118 and g.1403.peg.221 and g.1403.peg.769 and g.1403.peg.720 and g.1403.peg.72 and g.1403.peg.2028 and g.1403.peg.1992 and g.1403.peg.1138 and g.1403.peg.1106 and g.1403.peg.140 and g.1403.peg.532 and g.1403.peg.386 and g.1403.peg.476 | -
RNA transcription | => RNA transcription | cytosol | - | g.1403.peg.2057 and g.1403.peg.1755 and g.1403.peg.1086 and g.1403.peg.1017 and g.1403.peg.576 and g.1403.peg.693 and g.1403.peg.431 and g.1403.peg.1084 and g.1403.peg.2035 and g.1403.peg.166 and g.1403.peg.59 | -
Boundary reactions, cytosol, leaves the system: 5-deoxyribose; 5-Methylthio-D-ribose; L-homocysteine.
Boundary reactions, cytosol, both ways: 4,5-dihydroxy-2,3-pentanedione; Produced biomass.
Boundary reactions, extracellular, both ways: 2-Demethylmenaquinone 8; 2-Oxobutanoate; 3-methyl-2-oxopentanoate; 4-Aminobenzoate; 4-hydroxybenzoate; acetate; acetaldehyde; N-acetyl-D-glucosamine; N-acetylneuraminate; Adenine; 2-Oxoglutarate; L-alanine; L-alanyl-L-aspartate; L-alanyl-L-glutamine; L-alanyl-L-glutamate; L-alanylglycine; L-alanyl-L-histidine; L-alanyl-L-leucine; L-alanyl-L-threonine; Arbutin; L-argininium(1+); L-asparagine; L-aspartate(1-); calcium(2+); Cadmium; L-cysteinylglycine; Choline; Citrate; Chloride; carbon dioxide; Co2+; cytosine; Cu2+; L-cysteine; Cytidine; 2-deoxyadenosine; Deoxycytidine; Deoxyguanosine; 2-deoxy-D-ribose; ethanol; Fe2+; Fe3+; Formate; D-Fructose; Fumarate; D-Galactose; galactitol; D-Glucosamine; glycolaldehyde; D-glucose; L-glutamine; L-glutamate(1-); Glycine; Glycyl-L-asparagine; Glycyl-L-aspartate; Glycerol; Glycerol 3-phosphate; glycolate; Gly-Cys; Glycyl-L-glutamine; Glycyl-L-glutamate; Glycylleucine; Glycyl-L-methionine; Glycylphenylalanine; Glycylproline; Glycyl-L-tyrosine; Reduced glutathione; Guanine; proton; Water; Hydrogen sulfide; Hexadecanoate (n-C16:0); Hg2+; L-histidine; Hypoxanthine; L-isoleucine; Inosine; potassium; (R)-lactate; (S)-lactate; L-leucine; L-lysinium(1+); (S)-malate(2-); Maltose; Maltohexaose; maltotriose; D-Mannose; D-Methionine; L-methionine; L-methionyl-L-alanine; L-methionine-R-sulfoxide; L-Methionine Sulfoxide; magnesium; Mn2+; D-Mannitol; Menaquinone 8; Sodium; Nicotinate; Nicotinamide; Ammonium; NMN; O2; octadecanoate (n-C18:0); octadecenoate (n-C18:1); Ornithine; Lead; L-phenylalanine; hydrogenphosphate; (R)-Pantothenate; propionate; Diphosphate; Phenylpropanoate; L-proline; Pyridoxamine; Pyridoxal; Pyridoxine; Ubiquinone-8; D-ribose; Salicin; D-glucitol; L-serine; Siroheme; sulfate; Succinate; Sucrose; Thiamin; L-threonine; Thymidine; Trehalose; L-tryptophan; thiosulfate(2-); tetradecanoate (n-C14:0); tyraminium; L-tyrosine; uracil; Urea; Uridine; L-valine; Xanthine; aldehydo-D-xylose; Zinc.